Membrane Lipid Metabolism in Escherichia coli UTI89 (genome 364106.46)
Subsystem of BiGGr 364106_46, a genome-scale metabolic model of Escherichia coli UTI89 (genome 364106.46). It holds 29 reactions and 10 genes.
The model file names no subsystems; reactions are grouped by the subsystem or pathway that their identifiers have in BiGG, VMH, KEGG or MetaCyc, so a group may be only a fragment of its pathway.

- oleoyl-CoA(4-) <-> trans-2-octadecenoyl-CoA(4-) in the cytosol. 3-cis-2-trans-enoyl-CoA isomerase (EC 5.3.3.8), encoded by MBPPAJAK_04102.
- (3S)-3-hydroxyoctadecanoyl-CoA(4-) <-> H2O + trans-2-octadecenoyl-CoA(4-) in the cytosol. 3-hydroxyacyl-CoA dehydratase (3-hydroxyoctadecanoyl-CoA) (EC 4.2.1.134, 4.2.1.17), encoded by MBPPAJAK_02431 or MBPPAJAK_04102. Rhea 78603.
- (9Z)-myristoleoyl-CoA(4-) <-> trans-tetradec-2-enoyl-CoA(4-) in the cytosol. 3-cis-2-trans-enoyl-CoA isomerase (EC 5.3.3.8), encoded by MBPPAJAK_04102.
- (S)-3-hydroxytetradecanoyl-CoA(4-) <-> H2O + trans-tetradec-2-enoyl-CoA(4-) in the cytosol. 3-hydroxyacyl-CoA dehydratase (3-hydroxytetradecanoyl-CoA) (EC 4.2.1.17, 4.2.1.74), encoded by MBPPAJAK_02431 or MBPPAJAK_04102. Rhea 31171.
- palmitoleoyl-CoA(4-) <-> (E)-hexadec-2-enoyl-CoA(4-) in the cytosol. 3-cis-2-trans-enoyl-CoA isomerase (EC 5.3.3.8), encoded by MBPPAJAK_04102. Rhea 28771.
- (S)-3-hydroxypalmitoyl-CoA(4-) <-> H2O + (E)-hexadec-2-enoyl-CoA(4-) in the cytosol. 3-hydroxyacyl-CoA dehydratase (3-hydroxyhexadecanoyl-CoA) (EC 4.2.1.17, 4.2.1.74), encoded by MBPPAJAK_02431 or MBPPAJAK_04102. Rhea 31163.
- (S)-3-hydroxydecanoyl-CoA(4-) <-> trans-dec-2-enoyl-CoA(4-) + H2O in the cytosol. 3-hydroxyacyl-CoA dehydratase (3-hydroxydecanoyl-CoA) (EC 4.2.1.17, 4.2.1.74), encoded by MBPPAJAK_02431 or MBPPAJAK_04102. Rhea 31191.
- acetyl-CoA(4-) + ATP(4-) + hydrogencarbonate -> ADP(3-) + hydron + malonyl-CoA(5-) + phosphate in the cytosol. acetyl-CoA carboxylase (EC 6.4.1.2), encoded by MBPPAJAK_02407 and MBPPAJAK_03423 and MBPPAJAK_03424 and MBPPAJAK_00184. Rhea 11308.
- 3-oxotetradecanoyl-CoA(4-) + hydron + NADH(2-) <-> (S)-3-hydroxytetradecanoyl-CoA(4-) + NAD(1-) in the cytosol. 3-hydroxyacyl-CoA dehydrogenase (3-oxotetradecanoyl-CoA) (EC 1.1.1.211, 1.1.1.35), encoded by MBPPAJAK_04102 or MBPPAJAK_02431. Rhea 31167.
- 3-oxodecanoyl-CoA(4-) + hydron + NADH(2-) <-> (S)-3-hydroxydecanoyl-CoA(4-) + NAD(1-) in the cytosol. 3-hydroxyacyl-CoA dehydrogenase (3-oxodecanoyl-CoA) (EC 1.1.1.211, 1.1.1.35), encoded by MBPPAJAK_04102 or MBPPAJAK_02431. Rhea 31187.
- 3-oxolauroyl-CoA(4-) + hydron + NADH(2-) <-> (S)-3-hydroxylauroyl-CoA(4-) + NAD(1-) in the cytosol. 3-hydroxyacyl-CoA dehydrogenase (3-oxododecanoyl-CoA) (EC 1.1.1.211, 1.1.1.35), encoded by MBPPAJAK_04102 or MBPPAJAK_02431. Rhea 31179.
- (S)-3-hydroxylauroyl-CoA(4-) <-> trans-dodec-2-enoyl-CoA(4-) + H2O in the cytosol. 3-hydroxyacyl-CoA dehydratase (3-hydroxydodecanoyl-CoA) (EC 4.2.1.17, 4.2.1.74), encoded by MBPPAJAK_02431 or MBPPAJAK_04102. Rhea 31075.
- 3-oxopalmitoyl-CoA(4-) + hydron + NADH(2-) <-> (S)-3-hydroxypalmitoyl-CoA(4-) + NAD(1-) in the cytosol. 3-hydroxyacyl-CoA dehydrogenase (3-oxohexadecanoyl-CoA) (EC 1.1.1.211, 1.1.1.35), encoded by MBPPAJAK_02431 or MBPPAJAK_04102. Rhea 31159.
- acetoacetyl-CoA(4-) + hydron + NADH(2-) <-> (S)-3-hydroxybutanoyl-CoA(4-) + NAD(1-) in the cytosol. 3-hydroxyacyl-CoA dehydrogenase (acetoacetyl-CoA) (EC 1.1.1.35), encoded by MBPPAJAK_04102 or MBPPAJAK_02431. Rhea 30799.
- (S)-3-hydroxybutanoyl-CoA(4-) <-> crotonoyl-CoA(4-) + H2O in the cytosol. 3-hydroxyacyl-CoA dehydratase (3-hydroxybutanoyl-CoA) (EC 4.2.1.150, 4.2.1.17, 4.2.1.55), encoded by MBPPAJAK_02431 or MBPPAJAK_04102. Rhea 26558.
- 3-oxohexanoyl-CoA(4-) + hydron + NADH(2-) <-> (S)-3-hydroxyhexanoyl-CoA(4-) + NAD(1-) in the cytosol. 3-hydroxyacyl-CoA dehydrogenase (3-oxohexanoyl-CoA) (EC 1.1.1.211, 1.1.1.35), encoded by MBPPAJAK_04102 or MBPPAJAK_02431. Rhea 31143.
- (S)-3-hydroxyhexanoyl-CoA(4-) <-> H2O + trans-hex-2-enoyl-CoA(4-) in the cytosol. 3-hydroxyacyl-CoA dehydratase (3-hydroxyhexanoyl-CoA) (EC 4.2.1.17, 4.2.1.74), encoded by MBPPAJAK_02431 or MBPPAJAK_04102. Rhea 30547.
- 3-oxooctanoyl-CoA(4-) + hydron + NADH(2-) <-> (S)-3-hydroxyoctanoyl-CoA(4-) + NAD(1-) in the cytosol. 3-hydroxyacyl-CoA dehydrogenase (3-oxooctanoyl-CoA) (EC 1.1.1.211, 1.1.1.35), encoded by MBPPAJAK_04102 or MBPPAJAK_02431. Rhea 31195.
- (S)-3-hydroxyoctanoyl-CoA(4-) <-> H2O + trans-oct-2-enoyl-CoA(4-) in the cytosol. 3-hydroxyacyl-CoA dehydratase (3-hydroxyoctanoyl-CoA) (EC 4.2.1.17, 4.2.1.74), encoded by MBPPAJAK_02431 or MBPPAJAK_04102. Rhea 31199.
- 3-oxooctadecanoyl-CoA(4-) + hydron + NADH(2-) <-> (3S)-3-hydroxyoctadecanoyl-CoA(4-) + NAD(1-) in the cytosol. 3-hydroxyacyl-CoA dehydrogenase (3-oxooctadecanoyl-CoA), peroxisomal (EC 1.1.1.35), encoded by MBPPAJAK_04102 or MBPPAJAK_02431. Rhea 78739.
- acetyl-CoA(4-) + myristoyl-CoA(4-) <-> 3-oxopalmitoyl-CoA(4-) + coenzyme A(4-) in the cytosol. acetyl-CoA C-acyltransferase (tetradecanoyl-CoA) (r), encoded by MBPPAJAK_02432 or MBPPAJAK_04101. Rhea 18161.
- acetyl-CoA(4-) + butyryl-CoA(4-) <-> 3-oxohexanoyl-CoA(4-) + coenzyme A(4-) in the cytosol. acetyl-CoA C-acyltransferase (butanoyl-CoA) (r) (EC 2.3.1.16, 2.3.1.9), encoded by MBPPAJAK_02432 or MBPPAJAK_04101. Rhea 31111.
- acetyl-CoA(4-) + hexanoyl-CoA(4-) <-> 3-oxooctanoyl-CoA(4-) + coenzyme A(4-) in the cytosol. acetyl-CoA C-acyltransferase (hexanoyl-CoA) (r) (EC 2.3.1.9), encoded by MBPPAJAK_02432 or MBPPAJAK_04101. Rhea 31203.
- acetyl-CoA(4-) + octanoyl-CoA(4-) <-> 3-oxodecanoyl-CoA(4-) + coenzyme A(4-) in the cytosol. acetyl-CoA C-acyltransferase (octanoyl-CoA) (r) (EC 2.3.1.16, 2.3.1.9), encoded by MBPPAJAK_02432 or MBPPAJAK_04101. Rhea 31087.
- acetyl-CoA(4-) + decanoyl-CoA(4-) <-> 3-oxolauroyl-CoA(4-) + coenzyme A(4-) in the cytosol. acetyl-CoA C-acyltransferase (decanoyl-CoA) (r) (EC 2.3.1.9), encoded by MBPPAJAK_04101 or MBPPAJAK_02432. Rhea 31183.
- acetyl-CoA(4-) + lauroyl-CoA(4-) <-> 3-oxotetradecanoyl-CoA(4-) + coenzyme A(4-) in the cytosol. acetyl-CoA C-acyltransferase (dodecanoyl-CoA) (r), encoded by MBPPAJAK_02432 or MBPPAJAK_04101. Rhea 31091.
- 2 acetyl-CoA(4-) <-> acetoacetyl-CoA(4-) + coenzyme A(4-) in the cytosol. acetyl-CoA C-acetyltransferase (EC 2.3.1.9), encoded by MBPPAJAK_02318 or MBPPAJAK_02432 or MBPPAJAK_04101. Rhea 21036.
- 3-oxooctadecanoyl-CoA(4-) + coenzyme A(4-) <-> acetyl-CoA(4-) + palmitoyl-CoA(4-) in the cytosol. acetyl-CoA acyltransferase (hexadecanoyl-CoA), (r), encoded by MBPPAJAK_02432 or MBPPAJAK_04101. Rhea 35279.
- acetyl-CoA(4-) + oxalate(2-) <-> acetate + oxalyl-CoA(5-) in the cytosol. acetyl-CoA:oxalate CoA-transferase, encoded by MBPPAJAK_02507. Rhea 37883.